A KEGG organism pathway
Organism: Porphyrobacter sp. CACIAM 03H1 (Prokaryotes > Bacteria > Alphaproteobacteria > Porphyrobacter)
Genes are placed on KEGG's reference pathway by orthology. The organism may not use every step.
Only part of this genome's gene assignments is listed here.

[Reactions]
- L-Glutamate <=> Ammonia + 2-Oxoglutarate. L-Glutamate + NAD+ + H2O <=> 2-Oxoglutarate + Ammonia + NADH + H+ (R00243, EC 1.4.1.2). Catalysed by glutamate dehydrogenase: CBR61_02330.
- L-Glutamate <=> Ammonia + 2-Oxoglutarate. L-Glutamate + NADP+ + H2O <=> 2-Oxoglutarate + Ammonia + NADPH + H+ (R00248, EC 1.4.1.13). Catalysed by glutamate synthase (NADPH) small chain: gltD (CBR61_08965).
- L-Glutamine + 2-Oxoglutarate => L-Glutamate. 2 L-Glutamate + NADP+ <=> L-Glutamine + 2-Oxoglutarate + NADPH + H+ (R00114, EC 1.4.1.13). Catalysed by glutamate synthase (NADPH) small chain: gltD.
- L-Glutamate => L-Glutamine. ATP + L-Glutamate + Ammonia <=> ADP + Orthophosphate + L-Glutamine (R00253, EC 6.3.1.2). Catalysed by glutamine synthetase: glnA (CBR61_06425).
- L-Glutamine => Ammonia + L-Glutamate. L-Glutamine + H2O <=> L-Glutamate + Ammonia (R00256, EC 6.3.5.5). Catalysed by carbamoyl-phosphate synthase large subunit: CBR61_10195.
- L-Glutamine => Carbamoyl phosphate. 2 ATP + L-Glutamine + HCO3- + H2O <=> 2 ADP + Orthophosphate + L-Glutamate + Carbamoyl phosphate (R00575, EC 6.3.5.5). Catalysed by carbamoyl-phosphate synthase large subunit: CBR61_10195.
- L-Glutamine => D-Glucosamine 6-phosphate. L-Glutamine + D-Fructose 6-phosphate <=> L-Glutamate + D-Glucosamine 6-phosphate (R00768, EC 2.6.1.16). Catalysed by glutamine---fructose-6-phosphate transaminase (isomerizing): glmS (CBR61_07290).
- Pyruvate => L-Alanine. L-Alanine + NAD+ + H2O <=> Pyruvate + Ammonia + NADH + H+ (R00396, EC 1.4.1.1). Catalysed by alanine dehydrogenase: ald (CBR61_02495).
- L-Aspartate => N6-(1,2-Dicarboxyethyl)-AMP. GTP + IMP + L-Aspartate <=> GDP + Orthophosphate + N6-(1,2-Dicarboxyethyl)-AMP (R01135, EC 6.3.4.4). Catalysed by adenylosuccinate synthase: CBR61_06910.
- N6-(1,2-Dicarboxyethyl)-AMP => Fumarate. N6-(1,2-Dicarboxyethyl)-AMP <=> Fumarate + AMP (R01083, EC 4.3.2.2). Catalysed by adenylosuccinate lyase: CBR61_11950.
- L-Aspartate => N-(L-Arginino)succinate. ATP + L-Citrulline + L-Aspartate <=> AMP + Diphosphate + N-(L-Arginino)succinate (R01954, EC 6.3.4.5). Catalysed by argininosuccinate synthase: CBR61_12210.
- N-(L-Arginino)succinate => Fumarate. N-(L-Arginino)succinate <=> Fumarate + L-Arginine (R01086, EC 4.3.2.1). Catalysed by argininosuccinate lyase: argH (CBR61_06940).

The pathway described above: Alanine, aspartate and glutamate metabolism - Porphyrobacter sp. CACIAM 03H1
KEGG pathway porc00250
Class: Metabolism > Amino acid metabolism
